NAD metabolism in Streptococcus pneumoniae GA44452
Subsystem of AGORA2 Streptococcus pneumoniae GA44452, a genome-scale metabolic model of Streptococcus pneumoniae GA44452, version 2.01. It holds 11 reactions and 9 genes.

1. NAD Kinase (NADK), EC 2.7.1.23
   ATP + NAD+ → ADP + H+ + NADP+  (cytosol)
   Genes: SPAR84_RS08090

2. NAD kinase (dTTP) (NADK2), EC 2.7.1.23
   dTTP + NAD+ → dTDP + H+ + NADP+  (cytosol)
   Genes: SPAR84_RS08090

3. Nicotinate-Nucleotide Diphosphorylase (Carboxylating) (NNDPR), EC 2.4.2.19
   2 H+ + 5-Phospho-alpha-D-ribose 1-diphosphate + quinolinate(2-) → CO2 + Nicotinate D-ribonucleotide + Diphosphate  (cytosol)
   Genes: 760825.3.2007.peg

4. Nicotinate-Nucleotide Adenylyltransferase (NNATr), EC 2.7.7.1, 2.7.7.18
   ATP + H+ + Nicotinate D-ribonucleotide → Deamino-NAD+ + Diphosphate  (cytosol)
   Genes: 760825.3.1738_4.peg

5. NAD synthase (nh3) (NADS1), EC 6.3.1.5, 6.3.5.1
   ATP + Deamino-NAD+ + Ammonium → AMP + H+ + NAD+ + Diphosphate  (cytosol)
   Genes: 760825.3.1419.peg

6. Nicotinate-nucleotide dimethylbenzimidazole phosphoribosyltransferase (NNDMBRT), EC 2.4.2.21
   5,6-Dimethylbenzimidazole + Nicotinate D-ribonucleotide → N1-(5-Phospho-alpha-D-ribosyl)-5,6-dimethylbenzimidazole + H+ + Nicotinate  (cytosol)

7. NAPRTase (NAPRT), EC 2.4.2.11
   H+ + Nicotinate + 5-Phospho-alpha-D-ribose 1-diphosphate → Nicotinate D-ribonucleotide + Diphosphate  (cytosol)
   Genes: SPAR84_RS10140

8. nucleotide phosphatase (NP1_r), EC 2.4.2.1
   H+ + Nicotinate + alpha-D-Ribose 1-phosphate ⇌ Nicotinate D-ribonucleoside + phosphate  (cytosol)
   Genes: SPAR84_RS07350 or SPAR84_RS07330

9. NADH peroxidase (NPR)
   Hydrogen peroxide + H+ + NADH → 2 H2O + NAD+  (cytosol)
   Genes: SPAR84_RS10305

10. Purine-Nucleoside Phosphorylase (PNP), EC 2.4.2.-, 2.4.2.1
   phosphate + N-Ribosylnicotinamide ⇌ H+ + Nicotinamide + alpha-D-Ribose 1-phosphate  (cytosol)
   Genes: (SPAR84_RS07350 or SPAR84_RS07330) or SPAR84_RS07330

11. nicotinamidase (NNAM), EC 3.5.1.19
   H2O + Nicotinamide → Nicotinate + Ammonium  (cytosol)
   Genes: SPAR84_RS10860